De Novo Triacylglycerol Biosynthesis TG(a-21:0/a-15:0/19:0) (PW164372)

Organism: Bos taurus
Category: Metabolic
Propagated by homology from PW039182

Description
A triglyceride (TG, triacylglycerol, TAG, or triacylglyceride) is an ester derived from glycerol and three fatty acids. Triglycerides are the main constituents of body fat in humans and other animals, as well as vegetable fat. They are also present in the blood to enable the bidirectional transference of adipose fat and blood glucose from the liver, and are a major component of human skin oils. (Wikipedia) De novo biosynthesis of triglycerides is also known as the phosphatidic acid pathway, and it is mainly associated with the liver and adipose tissue. All membrane-localized enzymes are coloured dark green in the image. First, dihydroxyacetone phosphate (or glycerone phosphate) from glycolysis is used by the cytosolic enzyme glycerol-3-phosphate dehydrogenase [NAD(+)] to synthesize sn-glycerol 3-phosphate. Second, the mitochondrial outer membrane enzyme glycerol-3-phosphate acyltransferase esterifies an acyl-group to the sn-1 position of sn-glycerol 3-phosphate to form 1-acyl-sn-glycerol 3-phosphate (lysophosphatidic acid or LPA). The next three steps are localized to the endoplasmic reticulum membrane. The enzyme 1-acyl-sn-glycerol-3-phosphate acyltransferase converts LPA into phosphatidic acid (1,2-diacyl-sn-glycerol 3-phosphate) by esterifying an acyl-group to the sn-2 position of the glycerol backbone. Next, magnesium-dependent phosphatidate phosphatase catalyzes the conversion of phosphatidic acid into diacylglycerol. Last, the enzyme diacylglycerol O-acyltransferase synthesizes triacylglycerol from diacylglycerol and a fatty acyl-CoA.

Proteins
Glycerol-3-phosphate dehydrogenase [NAD(+)], cytoplasmic (GPD1, Q5EA88)

Metabolites
Anteisoheneicosanoyl-CoA; Anteisopentadecanoyl-CoA; Coenzyme A; DG(a-21:0/a-15:0/0:0); Dihydroxyacetone phosphate; Glycerol 3-phosphate; Hydrogen Ion; LysoPA(a-21:0/0:0); NAD; NADH; Nonadecanoyl-CoA; PA(a-21:0/a-15:0); Phosphate; TG(a-21:0/a-15:0/19:0); Water

Reactions among these elements
1. Dihydroxyacetone phosphate + NADH => Glycerol 3-phosphate + NAD; enzyme: Glycerol-3-phosphate dehydrogenase [NAD(+)], cytoplasmic (GPD1)
2. Anteisoheneicosanoyl-CoA + Glycerol 3-phosphate => Coenzyme A + LysoPA(a-21:0/0:0); enzyme: Glycerol-3-phosphate acyltransferase (GNPAT)
3. LysoPA(a-21:0/0:0) + Anteisopentadecanoyl-CoA => Coenzyme A + PA(a-21:0/a-15:0); enzyme: 1-Acyl-sn-glycerol-3-phosphate acyltransferase (AGPAT1)
4. PA(a-21:0/a-15:0) + Water => DG(a-21:0/a-15:0/0:0) + Phosphate; enzyme: Phosphatidate phosphatase
5. DG(a-21:0/a-15:0/0:0) + Nonadecanoyl-CoA => TG(a-21:0/a-15:0/19:0) + Coenzyme A; enzyme: Diacylglycerol O-acyltransferase